Exchange in an organism or community that the file does not name
Subsystem of pairedModel_1A01_Kbase.sbml_I3M17_Kbase (ashi198/FBA_analysis), a genome-scale metabolic model of an organism or community that the file does not name. It holds 157 reactions.
The model file names no subsystems; reactions are grouped by the subsystem or pathway that their identifiers have in BiGG, VMH, KEGG or MetaCyc, so a group may be only a fragment of its pathway.

Boundary reactions, compartment u, both ways: H2O; O2; Phosphate; CO2; PPi; NH3; S-Adenosyl-L-methionine; L-Glutamate; D-Glucose; Heme; Acetate; Mn2+; Glycine; Zn2+; L-Alanine; Succinate; L-Lysine; L-Aspartate; Formate; Sulfate; L-Arginine; L-Glutamine; L-Serine; Cu2+; L-Methionine; Ca2+; Ornithine; L-Tryptophan; L-Phenylalanine; H+; L-Tyrosine; Urea; Nitrite; Sucrose; D-glucose-6-phosphate; Glycerol-3-phosphate; D-Fructose; L-Cysteine; Uracil; Choline; Cl-; Glycerol; BIOT; D-Ribose; Fumarate; L-Leucine; Methanol; D-Alanine; Putrescine; L-Histidine; N-Acetyl-D-glucosamine; L-Proline; L-Malate; L-Asparagine; 4-Hydroxybenzoate; Citrate; D-Mannose; Co2+; Xylose; L-Valine; L-Lactate; L-Threonine; Glucuronate; Calomide; Maltose; Oxalate; Adenosine; Thymidine; K+; Nitrate; Palmitate; Pyridoxal; Niacin; Riboflavin; GLCN; D-mannose-6-phosphate; Ni2+; Inosine; Uridine; Mg; Spermidine; Carnitine; GLUM; Deoxyguanosine; D-Galacturonate; Thiamin; Cytosine; XAN; D-Mannitol; L-Isoleucine; Nicotinamide ribonucleotide; Cytidine; D-Malate; Folate; Deoxyuridine; Deoxyadenosine; Hg2+; BET; Sorbitol; Cbl; D-Methionine; PAN; Deoxycytidine; Ala-Ala; L-Fucose; TRHL; Na+; Cd2+; Cys-Gly; Salicin; ocdca; Chitobiose; Dulcose; Amylotriose; Maltohexaose; ddca; L-Fucose 1-phosphate; L-Methionine S-oxide; Ciliatine; Melibiose; Deoxyinosine; Phenylpropanoate; Vitamin B12; Enterobactin; Ursin; Ferrichrome; Fe(III)dicitrate; Fe-enterochlin; Myristic acid; Pb; alpha-Mannosylglycerate; Fe2+; fe3; L-methionine R-oxide; Gly-Gln; gly-asn-L; ala-L-Thr-L; Ala-Leu; Ala-His; L-alanylglycine; ala-L-glu-L; Ala-Gln; gly-pro-L; gly-asp-L; met-L-ala-L; Gly-Met; gly-glu-L; ala-L-asp-L; octadecenoate; 1,2-Diacyl-sn-glycerol dioctadecanoyl.
Boundary reactions, compartment u, both ways: Ubiquinone-8; Ubiquinol-8; tungstate; Gly-Cys; Gly-Leu; Gly-Phe; Gly-Tyr.